A KEGG organism pathway
Organism: Borreliella lanei (Prokaryotes > Bacteria > Spirochaetota > Borreliella) (part 2 of 2)
Projected from a reference pathway through KEGG orthologs, so not all of it need apply to this organism.

Further reactions:
  Acetyl phosphate <=> Acetate. Acetyl phosphate + H2O <=> Acetate + Orthophosphate (R00317, EC 3.6.1.7). Catalysed by acylphosphatase: QIA23_00005.
  Pyruvate <=> (S)-Lactate. (S)-Lactate + NAD+ <=> Pyruvate + NADH + H+ (R00703, EC 1.1.1.27). Catalysed by L-lactate dehydrogenase: QIA23_00950.
  D-Alanine <=> D-Alanyl-D-alanine. ATP + 2 D-Alanine <=> ADP + Orthophosphate + D-Alanyl-D-alanine (R01150, EC 6.3.2.4). Catalysed by D-alanine-D-alanine ligase: QIA23_01495.
  Phosphoenolpyruvate <=> Pyruvate. Nucleoside triphosphate + Pyruvate <=> NDP + Phosphoenolpyruvate (R02320, EC 2.7.1.40). Catalysed by pyruvate kinase: pyk.
  Glycerone phosphate <=> Methylglyoxal. Glycerone phosphate <=> Methylglyoxal + Orthophosphate (R01016, EC 4.2.3.3). Catalysed by methylglyoxal synthase: mgsA (QIA23_02305).
  D-Fructose 6-phosphate <=> D-Fructose 1,6-bisphosphate. Diphosphate + D-Fructose 6-phosphate <=> Orthophosphate + D-Fructose 1,6-bisphosphate (R00764, EC 2.7.1.90). Catalysed by diphosphate-dependent phosphofructokinase: QIA23_00625.
  GTP <=> Guanosine 3'-diphosphate 5'-triphosphate. ATP + GTP <=> AMP + Guanosine 3'-diphosphate 5'-triphosphate (R00429, EC 2.7.6.5). Catalysed by GTP diphosphokinase / guanosine-3',5'-bis(diphosphate) 3'-diphosphatase: spoT (QIA23_01485).
  Guanosine 3',5'-bis(diphosphate) <=> GDP. Guanosine 3',5'-bis(diphosphate) + H2O <=> GDP + Diphosphate (R00336, EC 3.1.7.2). Catalysed by GTP diphosphokinase / guanosine-3',5'-bis(diphosphate) 3'-diphosphatase: spoT.
  GDP <=> GTP. GTP + Pyruvate <=> GDP + Phosphoenolpyruvate (R00430, EC 2.7.1.40). Catalysed by pyruvate kinase: pyk.
  GTP <=> 3',5'-Cyclic GMP. GTP <=> 3',5'-Cyclic GMP + Diphosphate (R00434, EC 4.6.1.1). Catalysed by adenylate cyclase, class 2: cyaB (QIA23_04175).
  dGTP <=> dGMP. dGTP + H2O <=> dGMP + Diphosphate (R01855, EC 3.6.1.-). Catalysed by XTP/dITP diphosphohydrolase: rdgB (QIA23_01745).
  Tetrahydrofolate <=> 10-Formyltetrahydrofolate. L-Methionyl-tRNA + 10-Formyltetrahydrofolate <=> Tetrahydrofolate + N-Formylmethionyl-tRNA (R03940, EC 2.1.2.9). Catalysed by methionyl-tRNA formyltransferase: fmt (QIA23_00840).
  Adenosine <=> Adenine. Adenosine + Orthophosphate <=> Adenine + alpha-D-Ribose 1-phosphate (R01561, EC 2.4.2.1). Catalysed by purine-nucleoside/S-methyl-5'-thioadenosine phosphorylase / adenosine deaminase: pgeF.
  AMP <=> Adenine. AMP + Diphosphate <=> Adenine + 5-Phospho-alpha-D-ribose 1-diphosphate (R00190, EC 2.4.2.7). Catalysed by adenine phosphoribosyltransferase: QIA23_04450.
  ATP <=> 3',5'-Cyclic AMP. ATP <=> 3',5'-Cyclic AMP + Diphosphate (R00089, EC 4.6.1.1). Catalysed by adenylate cyclase, class 2: cyaB.
  dATP <=> dADP. dATP + Pyruvate <=> dADP + Phosphoenolpyruvate (R01138, EC 2.7.1.40). Catalysed by pyruvate kinase: pyk.
  dADP <=> dAMP. ATP + dAMP <=> ADP + dADP (R01547, EC 2.7.4.3). Catalysed by adenylate kinase: QIA23_02575.
  Hydrogen sulfide <=> Sulfur. Hydrogen sulfide + NAD+ <=> Sulfur + NADH + H+ (R10419, EC 1.8.1.18). Catalysed by CoA-dependent NAD(P)H sulfur oxidoreductase: QIA23_04200.
  Hydrogen sulfide <=> Sulfur. Hydrogen sulfide + NADP+ <=> Sulfur + NADPH + H+ (R10438, EC 1.8.1.18). Catalysed by CoA-dependent NAD(P)H sulfur oxidoreductase: QIA23_04200.
  1-(5'-Phosphoribosyl)-5-amino-4-imidazolecarboxamide <=> 5-Amino-4-imidazolecarboxyamide. 1-(5'-Phosphoribosyl)-5-amino-4-imidazolecarboxamide + Diphosphate <=> 5-Amino-4-imidazolecarboxyamide + 5-Phospho-alpha-D-ribose 1-diphosphate (R04378, EC 2.4.2.7). Catalysed by adenine phosphoribosyltransferase: QIA23_04450.
  Dimethylallyl diphosphate <=> tRNA containing 6-isopentenyladenosine. Dimethylallyl diphosphate + tRNA adenine <=> Diphosphate + tRNA containing 6-isopentenyladenosine (R01122, EC 2.5.1.75). Catalysed by tRNA dimethylallyltransferase: miaA (QIA23_04675).
  D-Fructose 1-phosphate <=> Glycerone phosphate. D-Fructose 1-phosphate <=> Glycerone phosphate + D-Glyceraldehyde (R02568, EC 4.1.2.13). Catalysed by fructose-bisphosphate aldolase, class II: fbaA.
  D-Fructose 1-phosphate <=> D-Fructose 1,6-bisphosphate. ATP + D-Fructose 1-phosphate <=> ADP + D-Fructose 1,6-bisphosphate (R13203, EC 2.7.1.56). Catalysed by 1-phosphofructokinase: pfkB (QIA23_03700).
  D-Fructose <=> D-Fructose 1-phosphate. Protein N(pi)-phospho-L-histidine + D-Fructose <=> Protein histidine + D-Fructose 1-phosphate (R03232, EC 2.7.1.202). Catalysed by fructose PTS system EIIBC or EIIC component: QIA23_02535, QIA23_03695.
  alpha-D-Glucose 6-phosphate <=> alpha-D-Glucose. Protein N(pi)-phospho-L-histidine + D-Glucose <=> Protein histidine + alpha-D-Glucose 6-phosphate (R02738, EC 2.7.1.199). Catalysed by sugar PTS system EIIA component: crr (QIA23_03310); maltose/glucose PTS system EIICB component: QIA23_00130, QIA23_01095, QIA23_03780.
  Cytidine <=> Uridine. Cytidine + H2O <=> Uridine + Ammonia (R01878, EC 3.5.4.5). Catalysed by cytidine deaminase: cdd (QIA23_03630).
  CMP <=> Cytidine. ATP + Cytidine <=> ADP + CMP (R00513, EC 2.7.1.48). Catalysed by uridine kinase: udk (QIA23_00600).
  CMP <=> Cytidine. UTP + Cytidine <=> UDP + CMP (R00516). Catalysed by uridine kinase: udk.
  CMP <=> Cytidine. GTP + Cytidine <=> GDP + CMP (R00517, EC 2.7.1.48). Catalysed by uridine kinase: udk.
  CMP <=> Cytidine. dATP + Cytidine <=> dADP + CMP (R01548). Catalysed by uridine kinase: udk.
  CMP <=> Cytidine. dGTP + Cytidine <=> dGDP + CMP (R02091). Catalysed by uridine kinase: udk.
  CMP <=> Cytidine. dCTP + Cytidine <=> dCDP + CMP (R02371). Catalysed by uridine kinase: udk.
  CMP <=> Cytidine. dUTP + Cytidine <=> dUDP + CMP (R02372). Catalysed by uridine kinase: udk.
  CDP <=> CMP. ATP + CMP <=> ADP + CDP (R00512, EC 2.7.4.25). Catalysed by CMP/dCMP kinase: cmk (QIA23_01155), cmk (QIA23_04665).
  dUDP <=> dUMP. ATP + dUMP <=> ADP + dUDP (R02098, EC 2.7.4.9). Catalysed by dTMP kinase: tmk.
  L-Serine <=> 5,10-Methylenetetrahydromethanopterin. L-Serine + 5,6,7,8-Tetrahydromethanopterin <=> 5,10-Methylenetetrahydromethanopterin + Glycine + H2O (R09099, EC 2.1.2.1). Catalysed by glycine hydroxymethyltransferase: glyA.
  Chitobiose <=> N-Acetyl-D-glucosamine. Chitobiose + H2O <=> 2 N-Acetyl-D-glucosamine (R00022, EC 3.2.1.52). Catalysed by beta-N-acetylhexosaminidase: QIA23_00535, QIA23_03640.
  UMP <=> Uridine. UTP + Uridine <=> UDP + UMP (R00967). Catalysed by uridine kinase: udk.
  UMP <=> Uridine. GTP + Uridine <=> GDP + UMP (R00968, EC 2.7.1.48). Catalysed by uridine kinase: udk.
  UMP <=> Uridine. ITP + Uridine <=> IDP + UMP (R00970). Catalysed by uridine kinase: udk.
  UMP <=> Uridine. dGTP + Uridine <=> dGDP + UMP (R01880). Catalysed by uridine kinase: udk.
  UMP <=> Uridine. dTTP + Uridine <=> dTDP + UMP (R02097). Catalysed by uridine kinase: udk.
  UMP <=> Uridine. dCTP + Uridine <=> dCDP + UMP (R02327). Catalysed by uridine kinase: udk.
  UMP <=> Uridine. dUTP + Uridine <=> dUDP + UMP (R02332). Catalysed by uridine kinase: udk.
  Thiamin diphosphate <=> Thiamin monophosphate. Thiamin diphosphate + H2O <=> Thiamin monophosphate + Orthophosphate (R00615, EC 3.6.1.-). Catalysed by ribosome biogenesis GTPase / thiamine phosphate phosphatase: rsgA.
  Thiamin diphosphate <=> Thiamin triphosphate. Thiamin diphosphate + ADP <=> Thiamin triphosphate + AMP (R11319, EC 2.7.4.3). Catalysed by adenylate kinase: QIA23_02575.
  meso-2,6-Diaminoheptanedioate <=> UDP-N-acetylmuramoyl-L-alanyl-gamma-D-glutamyl-meso-2,6-diaminopimelate. ATP + UDP-N-acetylmuramoyl-L-alanyl-D-glutamate + meso-2,6-Diaminoheptanedioate <=> ADP + Orthophosphate + UDP-N-acetylmuramoyl-L-alanyl-gamma-D-glutamyl-meso-2,6-diaminopimelate (R02788, EC 6.3.2.13). Catalysed by UDP-N-acetylmuramoyl-L-alanyl-D-glutamate--2,6-diaminopimelate ligase: QIA23_01500.
  UDP-N-acetylmuramoyl-L-alanyl-gamma-D-glutamyl-meso-2,6-diaminopimelate <=> UDP-N-acetylmuramoyl-L-alanyl-D-glutamyl-6-carboxy-L-lysyl-D-alanyl-D-alanine. ATP + UDP-N-acetylmuramoyl-L-alanyl-gamma-D-glutamyl-meso-2,6-diaminopimelate + D-Alanyl-D-alanine <=> ADP + Orthophosphate + UDP-N-acetylmuramoyl-L-alanyl-D-glutamyl-6-carboxy-L-lysyl-D-alanyl-D-alanine (R04617, EC 6.3.2.10). Catalysed by UDP-N-acetylmuramoyl-tripeptide--D-alanyl-D-alanine ligase: QIA23_02035.
  UDP-N-acetylmuramoyl-L-alanyl-D-glutamyl-6-carboxy-L-lysyl-D-alanyl-D-alanine <=> Undecaprenyl-diphospho-N-acetylmuramoyl-L-alanyl-D-glutamyl-meso-2,6-diaminopimeloyl-D-alanyl-D-alanine. UDP-N-acetylmuramoyl-L-alanyl-D-glutamyl-6-carboxy-L-lysyl-D-alanyl-D-alanine + di-trans,poly-cis-Undecaprenyl phosphate <=> UMP + Undecaprenyl-diphospho-N-acetylmuramoyl-L-alanyl-D-glutamyl-meso-2,6-diaminopimeloyl-D-alanyl-D-alanine (R05630, EC 2.7.8.13). Catalysed by phospho-N-acetylmuramoyl-pentapeptide-transferase: mraY (QIA23_02030).
  Undecaprenyl-diphospho-N-acetylmuramoyl-L-alanyl-D-glutamyl-meso-2,6-diaminopimeloyl-D-alanyl-D-alanine <=> Undecaprenyl-diphospho-N-acetylmuramoyl-(N-acetylglucosamine)-L-alanyl-D-glutamyl-meso-2,6-diaminopimeloyl-D-alanyl-D-alanine. Undecaprenyl-diphospho-N-acetylmuramoyl-L-alanyl-D-glutamyl-meso-2,6-diaminopimeloyl-D-alanyl-D-alanine + UDP-N-acetyl-alpha-D-glucosamine <=> Undecaprenyl-diphospho-N-acetylmuramoyl-(N-acetylglucosamine)-L-alanyl-D-glutamyl-meso-2,6-diaminopimeloyl-D-alanyl-D-alanine + UDP (R05032, EC 2.4.1.227). Catalysed by UDP-N-acetylglucosamine--N-acetylmuramyl-(pentapeptide) pyrophosphoryl-undecaprenol N-acetylglucosamine transferase: murG (QIA23_04395).
  Nicotinate D-ribonucleotide <=> Nicotinate. Nicotinate D-ribonucleotide + Diphosphate + ADP + Orthophosphate <=> Nicotinate + 5-Phospho-alpha-D-ribose 1-diphosphate + ATP + H2O + H+ (R01724, EC 6.3.4.21). Catalysed by nicotinate phosphoribosyltransferase: QIA23_03730.
  NAD+ <=> NADP+. ATP + NAD+ <=> ADP + NADP+ (R00104, EC 2.7.1.23). Catalysed by NAD+ kinase: QIA23_02065.
  dGDP <=> dGTP. dGTP + Pyruvate <=> dGDP + Phosphoenolpyruvate (R01858, EC 2.7.1.40). Catalysed by pyruvate kinase: pyk.
  dCDP <=> dCMP. ATP + dCMP <=> ADP + dCDP (R01665, EC 2.7.4.25). Catalysed by CMP/dCMP kinase: cmk.
  L-Alanine <=> D-Alanine (R00401, EC 5.1.1.1). Catalysed by alanine racemase: alr (QIA23_01300).
  L-Citrulline <=> L-Arginine. L-Arginine + H2O <=> L-Citrulline + Ammonia (R00552, EC 3.5.3.6). Catalysed by arginine deiminase: arcA (QIA23_04775).
  Pyridoxamine phosphate <=> Pyridoxamine. ATP + Pyridoxamine <=> ADP + Pyridoxamine phosphate (R02493, EC 2.7.1.35). Catalysed by pyridoxine kinase: QIA23_04400.
  Thymidine <=> dTMP. ATP + Thymidine <=> ADP + dTMP (R01567, EC 2.7.1.21). Catalysed by thymidine kinase: QIA23_04525.
  Maltose <=> D-Glucose. Amylose + n D-Glucose <=> n Maltose (R05196, EC 2.4.1.25). Catalysed by 4-alpha-glucanotransferase: malQ.
  Propanoate <=> Propanoyl phosphate. ATP + Propanoate <=> ADP + Propanoyl phosphate (R01353, EC 2.7.2.1). Catalysed by acetate kinase: QIA23_03655.
  D-Tagatose 6-phosphate <=> D-Tagatose 1,6-bisphosphate. D-Tagatose 6-phosphate + ATP <=> D-Tagatose 1,6-bisphosphate + ADP (R03236, EC 2.7.1.11). Catalysed by 6-phosphofructokinase 1: QIA23_04195.
  D-Tagatose 6-phosphate <=> D-Tagatose 1,6-bisphosphate. CTP + D-Tagatose 6-phosphate <=> CDP + D-Tagatose 1,6-bisphosphate (R03237, EC 2.7.1.11). Catalysed by 6-phosphofructokinase 1: QIA23_04195.
  D-Tagatose 6-phosphate <=> D-Tagatose 1,6-bisphosphate. UTP + D-Tagatose 6-phosphate <=> UDP + D-Tagatose 1,6-bisphosphate (R03238, EC 2.7.1.11). Catalysed by 6-phosphofructokinase 1: QIA23_04195.
  D-Tagatose 6-phosphate <=> D-Tagatose 1,6-bisphosphate. ITP + D-Tagatose 6-phosphate <=> IDP + D-Tagatose 1,6-bisphosphate (R03239, EC 2.7.1.11). Catalysed by 6-phosphofructokinase 1: QIA23_04195.
  3'-Phosphoadenylyl sulfate <=> Adenylyl sulfate. 3'-Phosphoadenylyl sulfate + H2O <=> Adenylyl sulfate + Orthophosphate (R00508, EC 3.1.3.7). Catalysed by bifunctional oligoribonuclease and PAP phosphatase NrnA: QIA23_03635.
  sn-Glycerol 3-phosphate <=> Glycerone phosphate. sn-Glycerol 3-phosphate + NAD+ <=> Glycerone phosphate + NADH + H+ (R00842, EC 1.1.1.94). Catalysed by glycerol-3-phosphate dehydrogenase (NAD(P)+): QIA23_02325.
  sn-Glycerol 3-phosphate <=> Glycerone phosphate. sn-Glycerol 3-phosphate + NADP+ <=> Glycerone phosphate + NADPH + H+ (R00844, EC 1.1.1.94). Catalysed by glycerol-3-phosphate dehydrogenase (NAD(P)+): QIA23_02325.
  sn-Glycerol 3-phosphate <=> Glycerol. ATP + Glycerol <=> ADP + sn-Glycerol 3-phosphate (R00847, EC 2.7.1.30). Catalysed by glycerol kinase: glpK (QIA23_01720).
  sn-Glycerol 3-phosphate <=> Glycerone phosphate. sn-Glycerol 3-phosphate + FAD <=> Glycerone phosphate + FADH2 (R00848, EC 1.1.5.3). Catalysed by glycerol-3-phosphate dehydrogenase: QIA23_01725.
  1,2-Diacyl-sn-glycerol <=> 1,2-Diacyl-3-alpha-D-glucosyl-sn-glycerol. UDP-glucose + 1,2-Diacyl-sn-glycerol <=> UDP + 1,2-Diacyl-3-alpha-D-glucosyl-sn-glycerol (R10850, EC 2.4.1.337). Catalysed by 1,2-diacylglycerol 3-alpha-glucosyltransferase: QIA23_02775.
  N-Acetyl-D-glucosamine 6-phosphate <=> D-Glucosamine 6-phosphate. N-Acetyl-D-glucosamine 6-phosphate + H2O <=> D-Glucosamine 6-phosphate + Acetate (R02059, EC 3.5.1.25). Catalysed by N-acetylglucosamine-6-phosphate deacetylase: nagA (QIA23_01255).
  N-Acetyl-D-glucosamine 6-phosphate <=> N-Acetyl-D-mannosamine 6-phosphate (R02087, EC 5.1.3.9). Catalysed by N-acylglucosamine-6-phosphate 2-epimerase: QIA23_03775.
  CDP-diacylglycerol <=> Phosphatidylglycerophosphate. CDP-diacylglycerol + sn-Glycerol 3-phosphate <=> CMP + Phosphatidylglycerophosphate (R01801, EC 2.7.8.5). Catalysed by CDP-diacylglycerol---glycerol-3-phosphate 3-phosphatidyltransferase: pgsA (QIA23_04165).
  D-Glucose 6-phosphate <=> D-Fructose 6-phosphate (R00771, EC 5.3.1.9). Catalysed by glucose-6-phosphate isomerase: QIA23_04210.
  Cys-Gly <=> Glycine + L-Cysteine. Cys-Gly + H2O <=> L-Cysteine + Glycine (R00899, EC 3.4.13.-). Catalysed by dipeptidase D: pepD (QIA23_03560).
  R-S-Cysteinylglycine <=> S-Substituted L-cysteine. R-S-Cysteinylglycine + H2O <=> S-Substituted L-cysteine + Glycine (R04951, EC 3.4.13.-). Catalysed by dipeptidase D: pepD.
  ITP <=> IMP. ITP + H2O <=> IMP + Diphosphate (R00720, EC 3.6.1.66). Catalysed by XTP/dITP diphosphohydrolase: rdgB.
  ITP <=> IDP. ATP + IDP <=> ADP + ITP (R00722, EC 2.7.4.6). Catalysed by nucleoside-diphosphate kinase: QIA23_02845.
  Nicotinamide D-ribonucleotide <=> NAD+. ATP + Nicotinamide D-ribonucleotide <=> Diphosphate + NAD+ (R00137, EC 2.7.7.18). Catalysed by nicotinate-nucleotide adenylyltransferase: nadD.
  Deoxycytidine <=> Deoxyuridine. Deoxycytidine + H2O <=> Deoxyuridine + Ammonia (R02485, EC 3.5.4.5). Catalysed by cytidine deaminase: cdd.
  Deoxyuridine <=> dUMP. ATP + Deoxyuridine <=> ADP + dUMP (R02099, EC 2.7.1.21). Catalysed by thymidine kinase: QIA23_04525.
  beta-D-Fructose 6-phosphate <=> alpha-D-Glucose 6-phosphate. alpha-D-Glucose 6-phosphate <=> beta-D-Fructose 6-phosphate (R02740, EC 5.3.1.9). Catalysed by glucose-6-phosphate isomerase: QIA23_04210.
  UDP-N-acetylmuramoyl-L-alanine <=> UDP-N-acetylmuramoyl-L-alanyl-D-glutamate. ATP + UDP-N-acetylmuramoyl-L-alanine + D-Glutamate <=> ADP + Orthophosphate + UDP-N-acetylmuramoyl-L-alanyl-D-glutamate (R02783, EC 6.3.2.9). Catalysed by UDP-N-acetylmuramoylalanine--D-glutamate ligase: murD (QIA23_03445).
  UDP-N-acetylmuramoyl-L-alanyl-gamma-D-glutamyl-L-lysine <=> UDPMurNAc(oyl-L-Ala-D-gamma-Glu-L-Lys-D-Ala-D-Ala). ATP + UDP-N-acetylmuramoyl-L-alanyl-gamma-D-glutamyl-L-lysine + D-Alanyl-D-alanine <=> ADP + Orthophosphate + UDPMurNAc(oyl-L-Ala-D-gamma-Glu-L-Lys-D-Ala-D-Ala) (R04573, EC 6.3.2.10). Catalysed by UDP-N-acetylmuramoyl-tripeptide--D-alanyl-D-alanine ligase: QIA23_02035.
  UDPMurNAc(oyl-L-Ala-D-gamma-Glu-L-Lys-D-Ala-D-Ala) <=> MurAc(oyl-L-Ala-D-gamma-Glu-L-Lys-D-Ala-D-Ala)-diphospho-undecaprenol. UDPMurNAc(oyl-L-Ala-D-gamma-Glu-L-Lys-D-Ala-D-Ala) + di-trans,poly-cis-Undecaprenyl phosphate <=> UMP + MurAc(oyl-L-Ala-D-gamma-Glu-L-Lys-D-Ala-D-Ala)-diphospho-undecaprenol (R05629, EC 2.7.8.13). Catalysed by phospho-N-acetylmuramoyl-pentapeptide-transferase: mraY.
  MurAc(oyl-L-Ala-D-gamma-Glu-L-Lys-D-Ala-D-Ala)-diphospho-undecaprenol <=> Undecaprenyl-diphospho-N-acetylmuramoyl-(N-acetylglucosamine)-L-alanyl-gamma-D-glutamyl-L-lysyl-D-alanyl-D-alanine. MurAc(oyl-L-Ala-D-gamma-Glu-L-Lys-D-Ala-D-Ala)-diphospho-undecaprenol + UDP-N-acetyl-alpha-D-glucosamine <=> Undecaprenyl-diphospho-N-acetylmuramoyl-(N-acetylglucosamine)-L-alanyl-gamma-D-glutamyl-L-lysyl-D-alanyl-D-alanine + UDP (R05662, EC 2.4.1.227). Catalysed by UDP-N-acetylglucosamine--N-acetylmuramyl-(pentapeptide) pyrophosphoryl-undecaprenol N-acetylglucosamine transferase: murG.
  XTP <=> Xanthosine 5'-phosphate. XTP + H2O <=> Xanthosine 5'-phosphate + Diphosphate (R02720, EC 3.6.1.66). Catalysed by XTP/dITP diphosphohydrolase: rdgB.
  Pantetheine <=> Pantetheine 4'-phosphate. ATP + Pantetheine <=> ADP + Pantetheine 4'-phosphate (R02971, EC 2.7.1.33). Catalysed by type III pantothenate kinase: QIA23_03145.
  3-Mercaptolactate <=> Mercaptopyruvate. 3-Mercaptolactate + NAD+ <=> Mercaptopyruvate + NADH + H+ (R03104, EC 1.1.1.27). Catalysed by L-lactate dehydrogenase: QIA23_00950.
  UDP-N-acetylmuramoyl-L-alanine <=> UDP-N-acetylmuramate. ATP + UDP-N-acetylmuramate + L-Alanine <=> ADP + Orthophosphate + UDP-N-acetylmuramoyl-L-alanine (R03193, EC 6.3.2.8). Catalysed by UDP-N-acetylmuramate--alanine ligase: murC (QIA23_04655).
  2',3'-Cyclic AMP <=> 3'-AMP. 2',3'-Cyclic AMP + H2O <=> 3'-AMP (R03537, EC 3.1.4.16). Catalysed by 2',3'-cyclic-nucleotide 2'-phosphodiesterase: QIA23_03050.
  2',3'-Cyclic UMP <=> 3'-UMP. 2',3'-Cyclic UMP + H2O <=> 3'-UMP (R03538, EC 3.1.4.16). Catalysed by 2',3'-cyclic-nucleotide 2'-phosphodiesterase: QIA23_03050.
  L-Selenocysteine <=> L-Alanine + Hydrogen selenide. L-Selenocysteine + Reduced acceptor <=> Hydrogen selenide + L-Alanine + Acceptor (R03599, EC 4.4.1.16). Catalysed by cysteine desulfurase / selenocysteine lyase: QIA23_00935.
  Glutaminyl-tRNA <=> L-Glutamyl-tRNA(Gln). Glutaminyl-tRNA + L-Glutamate + Orthophosphate + ADP <=> L-Glutamyl-tRNA(Gln) + L-Glutamine + ATP + H2O (R03905, EC 6.3.5.7). Catalysed by aspartyl-tRNA(Asn)/glutamyl-tRNA(Gln) amidotransferase subunit A: gatA (QIA23_02205); aspartyl-tRNA(Asn)/glutamyl-tRNA(Gln) amidotransferase subunit B: gatB (QIA23_02200); aspartyl-tRNA(Asn)/glutamyl-tRNA(Gln) amidotransferase subunit C: gatC (QIA23_02210).
  2',3'-Cyclic CMP <=> 3'-CMP. 2',3'-Cyclic CMP + H2O <=> 3'-CMP (R03929, EC 3.1.4.16). Catalysed by 2',3'-cyclic-nucleotide 2'-phosphodiesterase: QIA23_03050.
  L-Selenomethionine <=> Selenomethionyl-tRNA(Met). ATP + L-Selenomethionine + tRNA(Met) <=> AMP + Diphosphate + Selenomethionyl-tRNA(Met) (R04773, EC 6.1.1.10). Catalysed by methionyl-tRNA synthetase: metG (QIA23_03455).
  2',3'-Cyclic GMP <=> Guanosine 3'-phosphate. 2',3'-Cyclic GMP + H2O <=> Guanosine 3'-phosphate (R05135, EC 3.1.4.16). Catalysed by 2',3'-cyclic-nucleotide 2'-phosphodiesterase: QIA23_03050.

Other genes on the map:
  QIA23_00995: V-type ATP synthase subunit E [K02121]
  QIA23_00970: V-type ATP synthase subunit I [K02123]
  QIA23_00965: V-type ATP synthase subunit K [K02124]
  nagB (QIA23_01260): glucosamine-6-phosphate deaminase [K02564; EC 3.5.99.6]
  QIA23_01195: penicillin-binding protein [K03587; EC 3.4.16.4]
  QIA23_04220: penicillin-binding protein 1A [K05366; EC 2.4.99.28, 3.4.16.4]
  mrdA (QIA23_04150): penicillin-binding protein 2 [K05515; EC 3.4.16.4]
  QIA23_03545: D-alanyl-D-alanine carboxypeptidase family protein [K07258; EC 3.4.16.4]
  QIA23_03430: M15 family metallopeptidase [K07260; EC 3.4.17.14]

Name of this pathway: Metabolic pathways - Borreliella lanei
KEGG pathway blan01100

Modules complete in this genome:
  Pyrimidine ribonucleotide biosynthesis, UMP => UDP/UTP,CDP/CTP (M00052)
  beta-Oxidation, acyl-CoA synthesis (M00086)
  Glycolysis, core module involving three-carbon compounds (M00002)
  PRPP biosynthesis, ribose-5P => PRPP (M00005)
  Pentose phosphate pathway, oxidative phase, glucose-6P => ribulose-5P (M00006)
  Coenzyme A biosynthesis, pantothenate => CoA (M00120)
  Phosphate acetyltransferase-acetate kinase pathway, acetyl-CoA => acetate (M00579)
  Sulfur reduction, sulfur => sulfide (M00986)
